One subsystem of AGORA2 Acinetobacter baumannii Naval 72, a genome-scale metabolic model of Acinetobacter baumannii Naval 72, version 2.01: 5 reactions and 3 genes.

- NADH + 2 Nitric oxide + 2 O2 => H+ + NAD+ + 2 Nitrate in the cytosol. nitric oxide dioxygenase (EC 1.14.12.17), encoded by 903908.3.1487_87.peg.
- H+ + NADH + Nitrate => H2O + NAD+ + Nitrite in the cytosol. nitrate reductase NADH (EC 1.7.1.1), encoded by 903908.3.493_34.peg.
- H+ + NADPH + Nitrate => H2O + NADP+ + Nitrite in the cytosol. nitrate reductase NADPH (EC 1.7.1.3), encoded by 903908.3.493_34.peg.
- NADPH + 2 Nitric oxide + 2 O2 => H+ + NADP+ + 2 Nitrate in the cytosol. nitric oxide dioxygenase (EC 1.14.12.17), encoded by 903908.3.1487_87.peg.
- H2O + 2 H+ + (-)-Ureidoglycolate => CO2 + glyoxylate + 2 Ammonium in the cytosol. Ureidoglycolate hydrolase (EC 3.5.3.19), encoded by ACINNAV72_RS10335.

Genes: 903908.3.1487_87.peg, 903908.3.493_34.peg, ACINNAV72_RS10335

Subsystem: Nitrogen metabolism